Limonene and pinene degradation in an organism or community that the file does not name
Subsystem of 1496.3128.PATRIC.KEGGprot.bhi (csbl/cdifficile_diet_interactions), a genome-scale metabolic model of an organism or community that the file does not name. It holds 3 reactions and 4 genes.
The model file names no subsystems; reactions are grouped by the subsystem or pathway that their identifiers have in BiGG, VMH, KEGG or MetaCyc, so a group may be only a fragment of its pathway.
Identifiers like cdc:CD196_2070 are KEGG genes, often of other species, which seem to stand in for this genome's matching genes.

reaction | equation | compartment | EC | gene rule | PMID
Perillyl-alcohol:NAD+ oxidoreductase | Perillyl alcohol + NAD ⇌ Perillaldehyde + NADH + H+ | cytosol | 1.1.1.144 | ag:AAC25032 | -
Aldehyde:NAD+ oxidoreductase | H2O + NAD + Perillaldehyde ⇌ Perillic acid + NADH + 2 H+ | cytosol | 1.2.1.3 | cdc:CD196_2070 | -
4-isopropenyl-7-methyloxepan-2-one lactonohydrolase | (4S,7R)-4-Isopropenyl-7-methyl-2-oxo-oxepanone + H2O → (3S)-6-Hydroxy-3-isopropenyl-heptanoate + H+ | cytosol | 3.1.1.83 | kphy:AOZ06_24390 or lmoi:VV02_16325 | -

Genes: ag:AAC25032, kphy:AOZ06_24390, lmoi:VV02_16325, cdc:CD196_2070